One subsystem of HalomonasmodelV3 (EnuhBlaise/Halomonas-elongata-Genome-Scale-Model), a genome-scale metabolic model of Halomonas: 45 reactions and 50 genes.
The model file names no subsystems; reactions are grouped by the subsystem or pathway that their identifiers have in BiGG, VMH, KEGG or MetaCyc, so a group may be only a fragment of its pathway.

1. Acetoacetate transport via proton symport
   Acetoacetate [extracellular space] + H+ [extracellular space] ⇌ Acetoacetate [cytosol] + H+ [cytosol]
   Genes: fig_2745_489_peg_1108

2. Acetaldehyde reversible transport
   Acetaldehyde [extracellular space] ⇌ Acetaldehyde [cytosol]
   Genes: none (spontaneous)

3. N-acetyl-D-mannosamine transport via PTS
   Phosphoenolpyruvate [cytosol] + N-Acetyl-D-mannosamine [extracellular space] → N-Acetyl-D-mannosamine 6-phosphate [cytosol] + Pyruvate [cytosol]
   Genes: fig_2745_489_peg_3017

4. L alanine reversible transport via proton symport
   L-Alanine [extracellular space] + H+ [extracellular space] ⇌ L-Alanine [cytosol] + H+ [cytosol]
   Genes: fig_2745_489_peg_3517 or fig_2745_489_peg_3800 or fig_2745_489_peg_3832

5. Alanine-Sodium symporter
   L-Alanine [extracellular space] + Sodium [extracellular space] → L-Alanine [cytosol] + Sodium [cytosol]
   Genes: fig_2745_489_peg_3800

6. L arganine reversible transport via proton symport
   L-Arginine [extracellular space] + H+ [extracellular space] → L-Arginine [cytosol] + H+ [cytosol]
   Genes: fig_2745_489_peg_113

7. Aspartate transport via proton symport (2 H)
   L-Aspartate [extracellular space] + 2 H+ [extracellular space] → L-Aspartate [cytosol] + 2 H+ [cytosol]
   Genes: fig_2745_489_peg_3

8. Butyrate transport via proton symport, reversible
   Butyrate (n-C4:0) [extracellular space] + H+ [extracellular space] ⇌ Butyrate (n-C4:0) [cytosol] + H+ [cytosol]
   Genes: fig_2745_489_peg_1108

9. Benzoate transport (diffusion)
   Benzoate [extracellular space] ⇌ Benzoate [cytosol]
   Genes: none (spontaneous)

10. Lysine/Cadaverine antiporter
   1,5-Diaminopentane [cytosol] + H+ [extracellular space] + L-Lysine [extracellular space] → H+ [cytosol] + L-Lysine [cytosol] + 1,5-Diaminopentane [extracellular space]
   Genes: fig_2745_489_peg_2611

11. Choline transport via proton symport
   Choline [extracellular space] + H+ [extracellular space] ⇌ Choline [cytosol] + H+ [cytosol]
   Genes: fig_2745_489_peg_2559

12. CO2 transporter via diffusion
   CO2 [extracellular space] ⇌ CO2 [cytosol]
   Genes: none (spontaneous)

13. Deoxyadenosine transport in via proton symport
   Deoxyadenosine [extracellular space] + H+ [extracellular space] → Deoxyadenosine [cytosol] + H+ [cytosol]
   Genes: fig_2745_489_peg_536

14. Deoxycytidine transport in via proton symport
   Deoxycytidine [extracellular space] + H+ [extracellular space] → Deoxycytidine [cytosol] + H+ [cytosol]
   Genes: fig_2745_489_peg_536

15. Deoxyribose transport via ABC system
   ATP [cytosol] + H2O [cytosol] + Deoxyribose [extracellular space] → ADP [cytosol] + H+ [cytosol] + Phosphate [cytosol] + Deoxyribose [cytosol]
   Genes: fig_2745_489_peg_3212 and fig_2745_489_peg_3213 and fig_2745_489_peg_3875 and fig_2745_489_peg_933

16. Deoxyuridine transport in via proton symport
   Deoxyuridine [extracellular space] + H+ [extracellular space] → Deoxyuridine [cytosol] + H+ [cytosol]
   Genes: fig_2745_489_peg_536

17. Ethanolamine transport via diffusion  extracellular
   Ethanolamine [extracellular space] ⇌ Ethanolamine [cytosol]

18. Fructose transport via PEP:Pyr PTS (f6p generating)
   Phosphoenolpyruvate [cytosol] + D-Fructose [extracellular space] → D-Fructose 6-phosphate [cytosol] + Pyruvate [cytosol]
   Genes: fig_2745_489_peg_3017

19. L-fucose transport via proton symport
   L-Fucose [extracellular space] + H+ [extracellular space] ⇌ L-Fucose [cytosol] + H+ [cytosol]
   Genes: fig_2745_489_peg_930

20. Fumarate transport via proton symport (2 H)
   Fumarate [extracellular space] + 2 H+ [extracellular space] → Fumarate [cytosol] + 2 H+ [cytosol]
   Genes: fig_2745_489_peg_3

21. D-glucose transport in via proton symport
   D-Glucose [extracellular space] + H+ [extracellular space] → D-Glucose [cytosol] + H+ [cytosol]
   Genes: fig_2745_489_peg_409

22. Glycine reversible transport via proton symport
   Glycine [extracellular space] + H+ [extracellular space] ⇌ Glycine [cytosol] + H+ [cytosol]
   Genes: fig_2745_489_peg_3517 or fig_2745_489_peg_3800

23. Guanine reversible transport via proton symport
   Guanine [extracellular space] + H+ [extracellular space] → Guanine [cytosol] + H+ [cytosol]
   Genes: fig_2745_489_peg_2164

24. H2O transport via diffusion
   H2O [extracellular space] ⇌ H2O [cytosol]
   Genes: fig_2745_489_peg_238 (can also be spontaneous)

25. H2St
   Hydrogen sulfide [extracellular space] ⇌ Hydrogen sulfide [cytosol]
   Genes: none (spontaneous)

26. Hypoxanthine reversible transport via proton symport
   H+ [extracellular space] + Hypoxanthine [extracellular space] → H+ [cytosol] + Hypoxanthine [cytosol]
   Genes: fig_2745_489_peg_2164

27. Potassium reversible transport  via proton symport
   H+ [extracellular space] + Potassium [extracellular space] → H+ [cytosol] + Potassium [cytosol]
   Genes: fig_2745_489_peg_220 or fig_2745_489_peg_2361 or fig_2745_489_peg_309

28. Malate transport via proton symport (2 H)
   2 H+ [extracellular space] + L-Malate [extracellular space] → 2 H+ [cytosol] + L-Malate [cytosol]
   Genes: fig_2745_489_peg_3

29. Maltopentaose transport via ABC system
   ATP [cytosol] + H2O [cytosol] + Maltopentaose [extracellular space] → ADP [cytosol] + H+ [cytosol] + Maltopentaose [cytosol] + Phosphate [cytosol]
   Genes: fig_2745_489_peg_629 and fig_2745_489_peg_630 and fig_2745_489_peg_631 and fig_2745_489_peg_632 and fig_2745_489_peg_634

30. Maltotetraose transport via ABC system, EC 3.6.3
   ATP [cytosol] + H2O [cytosol] + Maltotetraose [extracellular space] → ADP [cytosol] + H+ [cytosol] + Maltotetraose [cytosol] + Phosphate [cytosol]
   Genes: fig_2745_489_peg_629 and fig_2745_489_peg_630 and fig_2745_489_peg_631 and fig_2745_489_peg_632 and fig_2745_489_peg_634

31. Sodium proton antiporter  HNA is 11
   Sodium [cytosol] + H+ [extracellular space] → H+ [cytosol] + Sodium [extracellular space]
   Genes: fig_2745_489_peg_3188 or fig_2745_489_peg_3192 or fig_2745_489_peg_3194 or fig_2745_489_peg_3195 or fig_2745_489_peg_3196 or fig_2745_489_peg_3197 or fig_2745_489_peg_3199 or fig_2745_489_peg_3708 or fig_2745_489_peg_566 or (fig_2745_489_peg_3187 and fig_2745_489_peg_3192) or (fig_2745_489_peg_3191 and fig_2745_489_peg_3192) or (fig_2745_489_peg_3192 and fig_2745_489_peg_3194) or (fig_2745_489_peg_3192 and fig_2745_489_peg_3197) or (fig_2745_489_peg_3187 and fig_2745_489_peg_3191 and fig_2745_489_peg_3192) or (fig_2745_489_peg_3187 and fig_2745_489_peg_3192 and fig_2745_489_peg_3194) or (fig_2745_489_peg_3187 and fig_2745_489_peg_3192 and fig_2745_489_peg_3197) or (fig_2745_489_peg_3191 and fig_2745_489_peg_3192 and fig_2745_489_peg_3194) or (fig_2745_489_peg_3191 and fig_2745_489_peg_3192 and fig_2745_489_peg_3197) or (fig_2745_489_peg_3192 and fig_2745_489_peg_3194 and fig_2745_489_peg_3197) or (fig_2745_489_peg_3187 and fig_2745_489_peg_3191 and fig_2745_489_peg_3192 and fig_2745_489_peg_3194) or (fig_2745_489_peg_3187 and fig_2745_489_peg_3191 and fig_2745_489_peg_3192 and fig_2745_489_peg_3197) or (fig_2745_489_peg_3187 and fig_2745_489_peg_3192 and fig_2745_489_peg_3194 and fig_2745_489_peg_3197) or (fig_2745_489_peg_3191 and fig_2745_489_peg_3192 and fig_2745_489_peg_3194 and fig_2745_489_peg_3197) or (fig_2745_489_peg_3187 and fig_2745_489_peg_3191 and fig_2745_489_peg_3192 and fig_2745_489_peg_3194 and fig_2745_489_peg_3197)

32. Sodium proton antiporter (H:NA is 1.5)
   2 Sodium [cytosol] + 3 H+ [extracellular space] → 3 H+ [cytosol] + 2 Sodium [extracellular space]
   Genes: fig_2745_489_peg_2160 or fig_2745_489_peg_680

33. Ammonia reversible transport
   Ammonium [extracellular space] ⇌ Ammonium [cytosol]
   Genes: fig_2745_489_peg_840 (can also be spontaneous)

34. O2 transport  diffusion
   O2 [extracellular space] ⇌ O2 [cytosol]
   Genes: none (spontaneous)

35. Phosphate reversible transport via symport
   H+ [extracellular space] + Phosphate [extracellular space] ⇌ H+ [cytosol] + Phosphate [cytosol]
   Genes: fig_2745_489_peg_26

36. Pantothenate sodium symporter
   Sodium [extracellular space] + (R)-Pantothenate [extracellular space] ⇌ Sodium [cytosol] + (R)-Pantothenate [cytosol]
   Genes: fig_2745_489_peg_2644

37. L proline reversible transport via proton symport
   H+ [extracellular space] + L-Proline [extracellular space] ⇌ H+ [cytosol] + L-Proline [cytosol]
   Genes: fig_2745_489_peg_123 or fig_2745_489_peg_2684 or fig_2745_489_peg_2732 or fig_2745_489_peg_3706

38. Na+/Proline-L symporter
   Sodium [extracellular space] + L-Proline [extracellular space] → Sodium [cytosol] + L-Proline [cytosol]
   Genes: fig_2745_489_peg_123 or fig_2745_489_peg_3706 or fig_2745_489_peg_416

39. L-serine via sodium symport
   Sodium [extracellular space] + L-Serine [extracellular space] → Sodium [cytosol] + L-Serine [cytosol]
   Genes: fig_2745_489_peg_408

40. SO4t4 2
   2 Sodium [extracellular space] + Sulfate [extracellular space] → 2 Sodium [cytosol] + Sulfate [cytosol]
   Genes: fig_2745_489_peg_1521

41. Succinate transport via proton symport (2 H)
   2 H+ [extracellular space] + Succinate [extracellular space] → 2 H+ [cytosol] + Succinate [cytosol]
   Genes: fig_2745_489_peg_3

42. Succinate transport via proton symport
   H+ [extracellular space] + Succinate [extracellular space] ⇌ H+ [cytosol] + Succinate [cytosol]
   Genes: fig_2745_489_peg_3

43. L-threonine  via sodium symport
   Sodium [extracellular space] + L-Threonine [extracellular space] → Sodium [cytosol] + L-Threonine [cytosol]
   Genes: fig_2745_489_peg_408

44. Uracil transport via facilated diffusion
   Uracil [extracellular space] ⇌ Uracil [cytosol]
   Genes: fig_2745_489_peg_2791

45. Uridine transport in via proton symport
   H+ [extracellular space] + Uridine [extracellular space] → H+ [cytosol] + Uridine [cytosol]
   Genes: fig_2745_489_peg_536

Subsystem: Transport, extracellular